One subsystem of AGORA2 Acinetobacter sp OIFC021, a genome-scale metabolic model of Acinetobacter sp OIFC021, version 2.01: 182 reactions and 25 genes (part 1 of 2).

1. 14-methyl-hexa-decanoyl-ACP[acyl-carrier-protein] transferase, EC 2.3.1.180
   14-methyl-hexa-decanoyl-ACP + Coenzyme A <-> acyl carrier protein + fa12coa,Anteiso-C17:0 CoA Anteisoheptadecanoyl-CoA  (cytosol)
   Genes: ACIN5021_RS09160 or ACIN5021_RS12490

2. 2-methylbutanoyl-CoA[acyl-carrier-protein] transferase, EC 2.3.1.180
   2-methylbutanoyl-CoA(4-) + acyl carrier protein <-> 2-methylbutanoyl-ACP,2-methylbutyryl-ACP + Coenzyme A  (cytosol)
   Genes: ACIN5021_RS09160 or ACIN5021_RS12490

3. 12-methyl-tetra-decanoyl-ACP[acyl-carrier-protein] transferase, EC 2.3.1.180
   12-methyl-tetra-decanoyl-ACP + Coenzyme A <-> acyl carrier protein + fa4coa,Anteiso-C15:0 CoA Anteisopentadecanoyl-CoA  (cytosol)
   Genes: ACIN5021_RS12490 or ACIN5021_RS09160

4. 2-methylpropionyl-CoA[acyl-carrier-protein] transferase, EC 2.3.1.180
   acyl carrier protein + isobutyryl-CoA(4-) <-> 2-methylpropionyl-ACP,isobutyryl-ACP + Coenzyme A  (cytosol)
   Genes: ACIN5021_RS09160 or ACIN5021_RS12490

5. 14-methyl-pentadecanoyl-ACP[acyl-carrier-protein] transferase, EC 2.3.1.180
   14-methyl-pentadecanoyl-ACP + Coenzyme A <-> acyl carrier protein + fa6coa,Iso-C16:0 CoA Isohexadecanoyl-CoA  (cytosol)
   Genes: ACIN5021_RS09160 or ACIN5021_RS12490

6. 15-methyl-hexa-decanoyl-ACP[acyl-carrier-protein] transferase, EC 2.3.1.180
   15-methyl-hexa-decanoyl-ACP + Coenzyme A <-> acyl carrier protein + fa11coa, Iso-C17:0 CoA Isoheptadecanoyl-CoA  (cytosol)
   Genes: ACIN5021_RS12490 or ACIN5021_RS09160

7. 13-methyl-tetra-decanoyl-ACP[acyl-carrier-protein] transferase, EC 2.3.1.180
   13-methyl-tetra-decanoyl-ACP + Coenzyme A <-> acyl carrier protein + fa3coa,Iso-C15:0 CoA Isopentadecanoyl-CoA  (cytosol)
   Genes: ACIN5021_RS09160 or ACIN5021_RS12490

8. 12-methyl-tridecanoyl-ACP[acyl-carrier-protein] transferase, EC 2.3.1.180
   12-methyl-tridecanoyl-ACP + Coenzyme A <-> acyl carrier protein + fa1coa,Iso-C14:0 CoA Isotetradecanoyl-CoA  (cytosol)
   Genes: ACIN5021_RS12490 or ACIN5021_RS09160

9. 3-methylbutanoyl-CoA[acyl-carrier-protein] transferase, EC 2.3.1.180
   acyl carrier protein + Isovaleryl-CoA <-> 3-methylbutanoyl-ACP,isovaleryl-ACP + Coenzyme A  (cytosol)
   Genes: ACIN5021_RS12490 or ACIN5021_RS09160

10. hexadecanoyl-ACP[acyl-carrier-protein] transferase, EC 2.3.1.180
   Coenzyme A + Palmitoyl-ACP (n-C16:0ACP) <-> acyl carrier protein + Palmitoyl-CoA (n-C16:0CoA)  (cytosol)
   Genes: ACIN5021_RS09160 or ACIN5021_RS12490

11. stearyl-ACP[acyl-carrier-protein] transferase, EC 2.3.1.180
   Coenzyme A + Octadecanoyl-ACP (n-C18:0ACP) <-> acyl carrier protein + Stearoyl-CoA (n-C18:0CoA)  (cytosol)
   Genes: ACIN5021_RS12490 or ACIN5021_RS09160

12. tetradecanoyl-ACP[acyl-carrier-protein] transferase, EC 2.3.1.180
   Coenzyme A + Myristoyl-ACP (n-C14:0ACP) <-> acyl carrier protein + Tetradecanoyl-CoA (n-C14:0CoA)  (cytosol)
   Genes: ACIN5021_RS12490 or ACIN5021_RS09160

13. myristoyl-1-acylglycerol-3-phosphate O-acyltransferase, EC 2.3.1.51
   1-tetradecanoyl-sn-glycerol 3-phosphate + Tetradecanoyl-CoA (n-C14:0CoA) -> Coenzyme A + 1,2-ditetradecanoyl-sn-glycerol 3-phosphate  (cytosol)
   Genes: ACIN5021_RS16005 or ACIN5021_RS06605

14. CDP-diacylglycerol synthetase (n-C14:0), EC 2.7.7.41
   CTP + proton + 1,2-ditetradecanoyl-sn-glycerol 3-phosphate -> CDP-1,2-ditetradecanoylglycerol + Diphosphate  (cytosol)
   Genes: ACIN5021_RS10110

15. Phosphatidylglycerol synthase (n-C14:0), EC 2.7.8.5
   CDP-1,2-ditetradecanoylglycerol + Glycerol 3-phosphate -> CMP + proton + Phosphatidylglycerophosphate (ditetradecanoyl, n-C14:0)  (cytosol)
   Genes: ACIN5021_RS21160

16. phosphatidylglycerol phosphate phosphatase (n-C14:0), EC 3.1.3.27
   Water + Phosphatidylglycerophosphate (ditetradecanoyl, n-C14:0) -> Phosphatidylglycerol (ditetradecanoyl, n-C14:0) + hydrogenphosphate  (cytosol)
   Genes: ACIN5021_RS0104940

17. myristoyl-cardiolipin synthase, EC 2.7.8.-
   2 Phosphatidylglycerol (ditetradecanoyl, n-C14:0) <-> cardiolipin (tetratetradecanoyl, n-C14:0) + Glycerol  (cytosol)
   Genes: ACIN5021_RS12075 or ACIN5021_RS06600

18. palmitoyl-cardiolipin synthase, EC 2.7.8.-
   2 Phosphatidylglycerol (dihexadecanoyl, n-C16:0) <-> cardiolipin (tetrahexadecanoyl, n-C16:0) + Glycerol  (cytosol)
   Genes: ACIN5021_RS12075 or ACIN5021_RS06600

19. stearoyl-cardiolipin synthase, EC 2.7.8.-
   2 Phosphatidylglycerol (dioctadecanoyl, n-C18:0) <-> cardiolipin (tetraoctadecanoyl, n-C18:0) + Glycerol  (cytosol)
   Genes: ACIN5021_RS06600 or ACIN5021_RS12075

20. anteisopentadecanoyl-cardiolipin synthase, EC 2.7.8.-
   2 Phosphatidylglycerol (12-methyl-tetradecanoyl, anteiso-C15) <-> cardiolipin (12-methyl-tetradecanoyl, anteiso-C15) + Glycerol  (cytosol)
   Genes: ACIN5021_RS12075 or ACIN5021_RS06600

21. anteisoheptadecanoyl-cardiolipin synthase, EC 2.7.8.-
   2 Phosphatidylglycerol (14-methyl-hexadecanoyl, anteiso-C17) <-> cardiolipin (14-methyl-hexadecanoyl, anteiso-C17) + Glycerol  (cytosol)
   Genes: ACIN5021_RS06600 or ACIN5021_RS12075

22. isotetradecanoyl-cardiolipin synthase, EC 2.7.8.-
   2 Phosphatidylglycerol (12-methyltridecanoyl, iso-C14) <-> cardiolipin (12-methyl-tridecanoyl, iso-C14) + Glycerol  (cytosol)
   Genes: ACIN5021_RS06600 or ACIN5021_RS12075

23. isopentadecanoyl-cardiolipin synthase, EC 2.7.8.-
   2 Phosphatidylglycerol (13-methyltetradecanoyl, iso-C15) <-> cardiolipin (13-methyl-tetradecanoyl, iso-C15) + Glycerol  (cytosol)
   Genes: ACIN5021_RS06600 or ACIN5021_RS12075

24. isohexadecanoyl-cardiolipin synthase, EC 2.7.8.-
   2 Phosphatidylglycerol (14-methylpentadecanoyl, iso-C16) <-> cardiolipin (14-methyl-pentadecanoyl, iso-C16) + Glycerol  (cytosol)
   Genes: ACIN5021_RS12075 or ACIN5021_RS06600

25. isoheptadecanoyl-cardiolipin synthase, EC 2.7.8.-
   2 Phosphatidylglycerol (15-methyl-hexadecanoyl, iso-C17) <-> cardiolipin (15-methyl-hexadecanoyl, iso-C17) + Glycerol  (cytosol)
   Genes: ACIN5021_RS06600 or ACIN5021_RS12075

26. Glycerol Kinase, EC 2.7.1.30
   ATP + Glycerol -> ADP + Glycerol 3-phosphate + proton  (cytosol)
   Genes: ACIN5021_RS06215

27. glycerol-3-phosphate acyltransferase (C12:0), EC 2.3.1.15
   Dodecanoyl-ACP (n-C12:0ACP) + Glycerol 3-phosphate -> 1-acyl-sn-glycerol 3-phosphate(2-) + acyl carrier protein  (cytosol)
   Genes: ACIN5021_RS10495

28. 1-tetradecanoyl-sn-glycerol 3-phosphate O-acyltransferase (n-C12:0), EC 2.3.1.51
   1-acyl-sn-glycerol 3-phosphate(2-) + Dodecanoyl-ACP (n-C12:0ACP) -> acyl carrier protein + 1,2-didodecanoyl-sn-glycerol 3-phosphate  (cytosol)
   Genes: ACIN5021_RS16005 or ACIN5021_RS06605

29. CDP-diacylglycerol synthetase (n-C12:0), EC 2.7.7.41
   CTP + proton + 1,2-didodecanoyl-sn-glycerol 3-phosphate -> CDP-1,2-didodecanoylglycerol + Diphosphate  (cytosol)
   Genes: ACIN5021_RS10110

30. Phosphatidylglycerol synthase (n-C12:0), EC 2.7.8.5
   CDP-1,2-didodecanoylglycerol + Glycerol 3-phosphate -> CMP + proton + Phosphatidylglycerophosphate (didodecanoyl, n-C12:0)  (cytosol)
   Genes: ACIN5021_RS21160

31. phosphatidylglycerol phosphate phosphatase (n-C14:0), EC 3.1.3.27
   Water + Phosphatidylglycerophosphate (didodecanoyl, n-C12:0) -> Phosphatidylglycerol (didodecanoyl, n-C12:0) + hydrogenphosphate  (cytosol)
   Genes: ACIN5021_RS0104940

32. Phosphatidylserine syntase (n-C12:0), EC 2.7.8.8
   CDP-1,2-didodecanoylglycerol + L-serine -> CMP + proton + phosphatidylserine (didodecanoyl, n-C12:0)  (cytosol)
   Genes: ACIN5021_RS13995

33. Phosphatidylserine decarboxylase (n-C12:0), EC 4.1.1.65
   proton + phosphatidylserine (didodecanoyl, n-C12:0) -> Carbon dioxide + phosphatidylethanolamine (didodecanoyl, n-C12:0)  (cytosol)
   Genes: ACIN5021_RS22100

34. Lysophospholipase L1 (2-acylglycerophosphotidate, n-C12:0), EC 3.1.1.5
   1-acyl-sn-glycerol 3-phosphate(2-) + Water -> laurate + Glycerol 3-phosphate + proton  (cytosol)
   Genes: ACIN5021_RS07940 or ACIN5021_RS07690 or ACIN5021_RS19065 or ACIN5021_RS17430

35. glycerol-3-phosphate acyltransferase (C14:0), EC 2.3.1.15
   Glycerol 3-phosphate + Myristoyl-ACP (n-C14:0ACP) -> 1-tetradecanoyl-sn-glycerol 3-phosphate + acyl carrier protein  (cytosol)
   Genes: ACIN5021_RS10495

36. 1-tetradecanoyl-sn-glycerol 3-phosphate O-acyltransferase (n-C14:0), EC 2.3.1.51
   1-tetradecanoyl-sn-glycerol 3-phosphate + Myristoyl-ACP (n-C14:0ACP) -> acyl carrier protein + 1,2-ditetradecanoyl-sn-glycerol 3-phosphate  (cytosol)
   Genes: ACIN5021_RS16005 or ACIN5021_RS06605

37. Lysophospholipase L1 (2-acylglycerophosphotidate, n-C14:0), EC 3.1.1.5
   1-tetradecanoyl-sn-glycerol 3-phosphate + Water -> Glycerol 3-phosphate + proton + tetradecanoate (n-C14:0)  (cytosol)
   Genes: ACIN5021_RS07940 or ACIN5021_RS07690 or ACIN5021_RS19065 or ACIN5021_RS17430

38. glycerol-3-phosphate acyltransferase (C14:1), EC 2.3.1.15
   Glycerol 3-phosphate + cis-tetradec-7-enoyl-[acyl-carrier protein] (n-C14:1) -> 1-tetradec-7-enoyl-sn-glycerol 3-phosphate + acyl carrier protein  (cytosol)
   Genes: ACIN5021_RS10495

39. 1-tetradec-7-enoyl-sn-glycerol 3-phosphate O-acyltransferase (n-C14:1), EC 2.3.1.51
   1-tetradec-7-enoyl-sn-glycerol 3-phosphate + cis-tetradec-7-enoyl-[acyl-carrier protein] (n-C14:1) -> acyl carrier protein + 1,2-ditetradec-7-enoyl-sn-glycerol 3-phosphate  (cytosol)
   Genes: ACIN5021_RS06605 or ACIN5021_RS16005

40. CDP-diacylglycerol synthetase (n-C14:1), EC 2.7.7.41
   CTP + proton + 1,2-ditetradec-7-enoyl-sn-glycerol 3-phosphate -> CDP-1,2-ditetradec-7-enoylglycerol + Diphosphate  (cytosol)
   Genes: ACIN5021_RS10110

41. Phosphatidylglycerol synthase (n-C14:1), EC 2.7.8.5
   CDP-1,2-ditetradec-7-enoylglycerol + Glycerol 3-phosphate -> CMP + proton + Phosphatidylglycerophosphate (ditetradec-7-enoyl, n-C14:1)  (cytosol)
   Genes: ACIN5021_RS21160

42. phosphatidylglycerol phosphate phosphatase (n-C14:1), EC 3.1.3.27
   Water + Phosphatidylglycerophosphate (ditetradec-7-enoyl, n-C14:1) -> Phosphatidylglycerol (ditetradec-7-enoyl, n-C14:1) + hydrogenphosphate  (cytosol)
   Genes: ACIN5021_RS0104940

43. Phosphatidylserine syntase (n-C14:1), EC 2.7.8.8
   CDP-1,2-ditetradec-7-enoylglycerol + L-serine -> CMP + proton + phosphatidylserine (ditetradec-7-enoyl, n-C14:1)  (cytosol)
   Genes: ACIN5021_RS13995

44. Phosphatidylserine decarboxylase (n-C14:1), EC 4.1.1.65
   proton + phosphatidylserine (ditetradec-7-enoyl, n-C14:1) -> Carbon dioxide + phosphatidylethanolamine (ditetradec-7-enoyl, n-C14:1)  (cytosol)
   Genes: ACIN5021_RS22100

45. Lysophospholipase L1 (2-acylglycerophosphotidate, n-C14:1), EC 3.1.1.5
   1-tetradec-7-enoyl-sn-glycerol 3-phosphate + Water -> Glycerol 3-phosphate + proton + tetradecenoate (n-C14:1)  (cytosol)
   Genes: ACIN5021_RS07690 or ACIN5021_RS07940 or ACIN5021_RS17430 or ACIN5021_RS19065

46. glycerol-3-phosphate acyltransferase (C16:0), EC 2.3.1.15
   Glycerol 3-phosphate + Palmitoyl-ACP (n-C16:0ACP) -> 1-hexadecanoyl-sn-glycerol 3-phosphate + acyl carrier protein  (cytosol)
   Genes: ACIN5021_RS10495

47. palmitoyl-1-acylglycerol-3-phosphate O-acyltransferase, EC 2.3.1.51
   1-hexadecanoyl-sn-glycerol 3-phosphate + Palmitoyl-CoA (n-C16:0CoA) -> Coenzyme A + 1,2-dihexadecanoyl-sn-glycerol 3-phosphate  (cytosol)
   Genes: ACIN5021_RS06605 or ACIN5021_RS16005

48. CDP-diacylglycerol synthetase (n-C16:0), EC 2.7.7.41
   CTP + proton + 1,2-dihexadecanoyl-sn-glycerol 3-phosphate -> CDP-1,2-dihexadecanoylglycerol + Diphosphate  (cytosol)
   Genes: ACIN5021_RS10110

49. Phosphatidylglycerol synthase (n-C16:0), EC 2.7.8.5
   CDP-1,2-dihexadecanoylglycerol + Glycerol 3-phosphate -> CMP + proton + Phosphatidylglycerophosphate (dihexadecanoyl, n-C16:0)  (cytosol)
   Genes: ACIN5021_RS21160

50. phosphatidylglycerol phosphate phosphatase (n-C16:0), EC 3.1.3.27
   Water + Phosphatidylglycerophosphate (dihexadecanoyl, n-C16:0) -> Phosphatidylglycerol (dihexadecanoyl, n-C16:0) + hydrogenphosphate  (cytosol)
   Genes: ACIN5021_RS0104940

51. Phosphatidylserine syntase (n-C16:0), EC 2.7.8.8
   CDP-1,2-dihexadecanoylglycerol + L-serine -> CMP + proton + phosphatidylserine (dihexadecanoyl, n-C16:0)  (cytosol)
   Genes: ACIN5021_RS13995

52. Phosphatidylserine decarboxylase (n-C16:0), EC 4.1.1.65
   proton + phosphatidylserine (dihexadecanoyl, n-C16:0) -> Carbon dioxide + phosphatidylethanolamine (dihexadecanoyl, n-C16:0)  (cytosol)
   Genes: ACIN5021_RS22100

53. 1-hexadecanoyl-sn-glycerol 3-phosphate O-acyltransferase (n-C16:0), EC 2.3.1.51
   1-hexadecanoyl-sn-glycerol 3-phosphate + Palmitoyl-ACP (n-C16:0ACP) -> acyl carrier protein + 1,2-dihexadecanoyl-sn-glycerol 3-phosphate  (cytosol)
   Genes: ACIN5021_RS16005 or ACIN5021_RS06605

54. Lysophospholipase L1 (2-acylglycerophosphotidate, n-C16:0), EC 3.1.1.5
   1-hexadecanoyl-sn-glycerol 3-phosphate + Water -> Glycerol 3-phosphate + proton + Hexadecanoate (n-C16:0)  (cytosol)
   Genes: ACIN5021_RS19065 or ACIN5021_RS17430 or ACIN5021_RS07690 or ACIN5021_RS07940

55. glycerol-3-phosphate acyltransferase (C16:1), EC 2.3.1.15
   Glycerol 3-phosphate + cis-hexadec-9-enoyl-[acyl-carrier protein] (n-C16:1) -> 1-hexadec-9-enoyl-sn-glycerol 3-phosphate + acyl carrier protein  (cytosol)
   Genes: ACIN5021_RS10495

56. 1-hexadec-7-enoyl-sn-glycerol 3-phosphate O-acyltransferase (n-C16:1), EC 2.3.1.51
   1-hexadec-9-enoyl-sn-glycerol 3-phosphate + cis-hexadec-9-enoyl-[acyl-carrier protein] (n-C16:1) -> acyl carrier protein + 1,2-dihexadec-9-enoyl-sn-glycerol 3-phosphate  (cytosol)
   Genes: ACIN5021_RS16005 or ACIN5021_RS06605

57. CDP-diacylglycerol synthetase (n-C16:1), EC 2.7.7.41
   CTP + proton + 1,2-dihexadec-9-enoyl-sn-glycerol 3-phosphate -> CDP-1,2-dihexadec-9-enoylglycerol + Diphosphate  (cytosol)
   Genes: ACIN5021_RS10110

58. Phosphatidylglycerol synthase (n-C16:1), EC 2.7.8.5
   CDP-1,2-dihexadec-9-enoylglycerol + Glycerol 3-phosphate -> CMP + proton + Phosphatidylglycerophosphate (dihexadec-9-enoyl, n-C16:1)  (cytosol)
   Genes: ACIN5021_RS21160

59. phosphatidylglycerol phosphate phosphatase (n-C16:1), EC 3.1.3.27
   Water + Phosphatidylglycerophosphate (dihexadec-9-enoyl, n-C16:1) -> Phosphatidylglycerol (dihexadec-9-enoyl, n-C16:1) + hydrogenphosphate  (cytosol)
   Genes: ACIN5021_RS0104940

60. Phosphatidylserine syntase (n-C16:1), EC 2.7.8.8
   CDP-1,2-dihexadec-9-enoylglycerol + L-serine -> CMP + proton + phosphatidylserine (dihexadec-9-enoyl, n-C16:1)  (cytosol)
   Genes: ACIN5021_RS13995

61. Phosphatidylserine decarboxylase (n-C16:1), EC 4.1.1.65
   proton + phosphatidylserine (dihexadec-9-enoyl, n-C16:1) -> Carbon dioxide + phosphatidylethanolamine (dihexadec-9enoyl, n-C16:1)  (cytosol)
   Genes: ACIN5021_RS22100

62. Lysophospholipase L1 (2-acylglycerophosphotidate, n-C16:1), EC 3.1.1.5
   1-hexadec-9-enoyl-sn-glycerol 3-phosphate + Water -> Glycerol 3-phosphate + proton + Hexadecenoate (n-C16:1)  (cytosol)
   Genes: ACIN5021_RS07690 or ACIN5021_RS07940 or ACIN5021_RS19065 or ACIN5021_RS17430

63. glycerol-3-phosphate acyltransferase (C18:0), EC 2.3.1.15
   Glycerol 3-phosphate + Octadecanoyl-ACP (n-C18:0ACP) -> 1-octadecanoyl-sn-glycerol 3-phosphate + acyl carrier protein  (cytosol)
   Genes: ACIN5021_RS10495

64. stearoyl-1-acylglycerol-3-phosphate O-acyltransferase, EC 2.3.1.51
   1-octadecanoyl-sn-glycerol 3-phosphate + Stearoyl-CoA (n-C18:0CoA) -> Coenzyme A + 1,2-dioctadecanoyl-sn-glycerol 3-phosphate  (cytosol)
   Genes: ACIN5021_RS06605 or ACIN5021_RS16005

65. CDP-diacylglycerol synthetase (n-C18:0), EC 2.7.7.41
   CTP + proton + 1,2-dioctadecanoyl-sn-glycerol 3-phosphate -> CDP-1,2-dioctadecanoylglycerol + Diphosphate  (cytosol)
   Genes: ACIN5021_RS10110

66. Phosphatidylglycerol synthase (n-C18:0), EC 2.7.8.5
   CDP-1,2-dioctadecanoylglycerol + Glycerol 3-phosphate -> CMP + proton + Phosphatidylglycerophosphate (dioctadecanoyl, n-C18:0)  (cytosol)
   Genes: ACIN5021_RS21160

67. phosphatidylglycerol phosphate phosphatase (n-C18:0), EC 3.1.3.27
   Water + Phosphatidylglycerophosphate (dioctadecanoyl, n-C18:0) -> Phosphatidylglycerol (dioctadecanoyl, n-C18:0) + hydrogenphosphate  (cytosol)
   Genes: ACIN5021_RS0104940

68. Phosphatidylserine syntase (n-C18:0), EC 2.7.8.8
   CDP-1,2-dioctadecanoylglycerol + L-serine -> CMP + proton + phosphatidylserine (dioctadecanoyl, n-C18:0)  (cytosol)
   Genes: ACIN5021_RS13995

69. Phosphatidylserine decarboxylase (n-C18:0), EC 4.1.1.65
   proton + phosphatidylserine (dioctadecanoyl, n-C18:0) -> Carbon dioxide + phosphatidylethanolamine (dioctadecanoyl, n-C18:0)  (cytosol)
   Genes: ACIN5021_RS22100

70. 1-octadecanoyl-sn-glycerol 3-phosphate O-acyltransferase (n-C18:0), EC 2.3.1.51
   1-octadecanoyl-sn-glycerol 3-phosphate + Octadecanoyl-ACP (n-C18:0ACP) -> acyl carrier protein + 1,2-dioctadecanoyl-sn-glycerol 3-phosphate  (cytosol)
   Genes: ACIN5021_RS06605 or ACIN5021_RS16005

71. Lysophospholipase L1 (2-acylglycerophosphotidate, n-C18:0), EC 3.1.1.5
   1-octadecanoyl-sn-glycerol 3-phosphate + Water -> Glycerol 3-phosphate + proton + octadecanoate (n-C18:0)  (cytosol)
   Genes: ACIN5021_RS07690 or ACIN5021_RS07940 or ACIN5021_RS17430 or ACIN5021_RS19065

72. glycerol-3-phosphate acyltransferase (C18:1), EC 2.3.1.15
   Glycerol 3-phosphate + cis-octadec-11-enoyl-[acyl-carrier protein] (n-C18:1) -> 1-octadec-11-enoyl-sn-glycerol 3-phosphate + acyl carrier protein  (cytosol)
   Genes: ACIN5021_RS10495

73. 1-octadec-7-enoyl-sn-glycerol 3-phosphate O-acyltransferase (n-C18:1), EC 2.3.1.51
   1-octadec-11-enoyl-sn-glycerol 3-phosphate + cis-octadec-11-enoyl-[acyl-carrier protein] (n-C18:1) -> acyl carrier protein + 1,2-dioctadec-11-enoyl-sn-glycerol 3-phosphate  (cytosol)
   Genes: ACIN5021_RS16005 or ACIN5021_RS06605

74. CDP-diacylglycerol synthetase (n-C18:1), EC 2.7.7.41
   CTP + proton + 1,2-dioctadec-11-enoyl-sn-glycerol 3-phosphate -> CDP-1,2-dioctadec-11-enoylglycerol + Diphosphate  (cytosol)
   Genes: ACIN5021_RS10110

75. Phosphatidylglycerol synthase (n-C18:1), EC 2.7.8.5
   CDP-1,2-dioctadec-11-enoylglycerol + Glycerol 3-phosphate -> CMP + proton + Phosphatidylglycerophosphate (dioctadec-11-enoyl, n-C18:1)  (cytosol)
   Genes: ACIN5021_RS21160

76. phosphatidylglycerol phosphate phosphatase (n-C18:1), EC 3.1.3.27
   Water + Phosphatidylglycerophosphate (dioctadec-11-enoyl, n-C18:1) -> Phosphatidylglycerol (dioctadec-11-enoyl, n-C18:1) + hydrogenphosphate  (cytosol)
   Genes: ACIN5021_RS0104940

77. Phosphatidylserine syntase (n-C18:1), EC 2.7.8.8
   CDP-1,2-dioctadec-11-enoylglycerol + L-serine -> CMP + proton + phosphatidylserine (dioctadec-11-enoyl, n-C18:1)  (cytosol)
   Genes: ACIN5021_RS13995

78. Phosphatidylserine decarboxylase (n-C18:1), EC 4.1.1.65
   proton + phosphatidylserine (dioctadec-11-enoyl, n-C18:1) -> Carbon dioxide + phosphatidylethanolamine (dioctadec-11-enoyl, n-C18:1)  (cytosol)
   Genes: ACIN5021_RS22100

79. Lysophospholipase L1 (2-acylglycerophosphotidate, n-C18:1), EC 3.1.1.5
   1-octadec-11-enoyl-sn-glycerol 3-phosphate + Water -> Glycerol 3-phosphate + proton + octadecenoate (n-C18:1)  (cytosol)
   Genes: ACIN5021_RS07940 or ACIN5021_RS07690 or ACIN5021_RS17430 or ACIN5021_RS19065

80. anteisopentadecanoyl-glycerol-3-phosphate O-acyltransferase, EC 2.3.1.15
   fa4coa,Anteiso-C15:0 CoA Anteisopentadecanoyl-CoA + Glycerol 3-phosphate + proton -> 1-anteisopentadecanoyl-sn-glycerol 3-phosphate (12-methyl-tetradecanoyl, anteiso-C15) + Coenzyme A  (cytosol)
   Genes: ACIN5021_RS10495

81. anteisopentadecanoyl-1-acylglycerol-3-phosphate O-acyltransferase, EC 2.3.1.51
   1-anteisopentadecanoyl-sn-glycerol 3-phosphate (12-methyl-tetradecanoyl, anteiso-C15) + fa4coa,Anteiso-C15:0 CoA Anteisopentadecanoyl-CoA -> Coenzyme A + proton + 1,2-dianteisopentadecanoyl-sn-glycerol 3-phosphate (12-methyl-tetradecanoyl, anteiso-C15)  (cytosol)
   Genes: ACIN5021_RS06605 or ACIN5021_RS16005

82. anteisopentadecanoyl-phosphatidate cytidylyltransferase, EC 2.7.7.41
   CTP + proton + 1,2-dianteisopentadecanoyl-sn-glycerol 3-phosphate (12-methyl-tetradecanoyl, anteiso-C15) -> CDP-1,2-dianteisopentadecanoylglycerol (12-methyl-tetradecanoyl, anteiso-C15) + Diphosphate  (cytosol)
   Genes: ACIN5021_RS10110

83. anteisopentadecanoyl-CDPdiacylglycerolsn-glycerol-3-phosphate 3-phosphatidyltransferase, EC 2.7.8.5
   CDP-1,2-dianteisopentadecanoylglycerol (12-methyl-tetradecanoyl, anteiso-C15) + Glycerol 3-phosphate -> CMP + proton + Phosphatidylglycerophosphate (12-methyl-tetradecanoyl, anteiso-C15)  (cytosol)
   Genes: ACIN5021_RS21160

84. anteisopentadecanoyl-Phosphatidylglycerophosphate phosphohydrolase, EC 3.1.3.27
   Water + Phosphatidylglycerophosphate (12-methyl-tetradecanoyl, anteiso-C15) -> Phosphatidylglycerol (12-methyl-tetradecanoyl, anteiso-C15) + hydrogenphosphate  (cytosol)
   Genes: ACIN5021_RS0104940

85. anteisopentadecanoyl-CDPdiacylglycerol-serine O-phosphatidyltransferase, EC 2.7.8.8
   CDP-1,2-dianteisopentadecanoylglycerol (12-methyl-tetradecanoyl, anteiso-C15) + L-serine -> CMP + proton + Phosphatidylserine (12-methyl-tetradecanoyl, anteiso-C15)  (cytosol)
   Genes: ACIN5021_RS13995

86. anteisopentadecanoyl-phosphatidylserine decarboxylase, EC 4.1.1.65
   proton + Phosphatidylserine (12-methyl-tetradecanoyl, anteiso-C15) -> Carbon dioxide + Phosphatidylethanolamine (12-methyl-tetradecanoyl, anteiso-C15)  (cytosol)
   Genes: ACIN5021_RS22100

87. anteisoheptadecanoyl-glycerol-3-phosphate O-acyltransferase, EC 2.3.1.15
   fa12coa,Anteiso-C17:0 CoA Anteisoheptadecanoyl-CoA + Glycerol 3-phosphate -> 1-anteisoheptadecanoyl-sn-glycerol 3-phosphate (14-methyl-hexadecanoyl, anteiso-C17) + Coenzyme A  (cytosol)
   Genes: ACIN5021_RS10495

88. anteisoheptadecanoyl-1-acylglycerol-3-phosphate O-acyltransferase, EC 2.3.1.51
   1-anteisoheptadecanoyl-sn-glycerol 3-phosphate (14-methyl-hexadecanoyl, anteiso-C17) + fa12coa,Anteiso-C17:0 CoA Anteisoheptadecanoyl-CoA -> Coenzyme A + 1,2-dianteisoheptadecanoyl-sn-glycerol 3-phosphate (14-methyl-hexadecanoyl, anteiso-C17)  (cytosol)
   Genes: ACIN5021_RS16005 or ACIN5021_RS06605

89. anteisoheptadecanoyl-phosphatidate cytidylyltransferase, EC 2.7.7.41
   CTP + proton + 1,2-dianteisoheptadecanoyl-sn-glycerol 3-phosphate (14-methyl-hexadecanoyl, anteiso-C17) -> CDP-1,2-dianteisoheptadecanoylglycerol (14-methyl-hexadecanoyl, anteiso-C17) + Diphosphate  (cytosol)
   Genes: ACIN5021_RS10110

90. anteisoheptadecanoyl-CDPdiacylglycerolsn-glycerol-3-phosphate 3-phosphatidyltransferase, EC 2.7.8.5
   CDP-1,2-dianteisoheptadecanoylglycerol (14-methyl-hexadecanoyl, anteiso-C17) + Glycerol 3-phosphate -> CMP + proton + Phosphatidylglycerophosphate (14-methyl-hexadecanoyl, anteiso-C17)  (cytosol)
   Genes: ACIN5021_RS21160

91. anteisoheptadecanoyl-Phosphatidylglycerophosphate phosphohydrolase, EC 3.1.3.27
   Water + Phosphatidylglycerophosphate (14-methyl-hexadecanoyl, anteiso-C17) -> Phosphatidylglycerol (14-methyl-hexadecanoyl, anteiso-C17) + hydrogenphosphate  (cytosol)
   Genes: ACIN5021_RS0104940

92. anteisoheptadecanoyl-CDPdiacylglycerol-serine O-phosphatidyltransferase, EC 2.7.8.8
   CDP-1,2-dianteisoheptadecanoylglycerol (14-methyl-hexadecanoyl, anteiso-C17) + L-serine -> CMP + proton + Phosphatidylserine (14-methyl-hexadecanoyl, anteiso-C17)  (cytosol)
   Genes: ACIN5021_RS13995

93. anteisoheptadecanoyl-phosphatidylserine decarboxylase, EC 4.1.1.65
   proton + Phosphatidylserine (14-methyl-hexadecanoyl, anteiso-C17) -> Carbon dioxide + Phosphatidylethanolamine (14-methyl-hexadecanoyl, anteiso-C17)  (cytosol)
   Genes: ACIN5021_RS22100

94. isotetradecanoyl-glycerol-3-phosphate O-acyltransferase, EC 2.3.1.15
   Glycerol 3-phosphate + proton + fa1coa,Iso-C14:0 CoA Isotetradecanoyl-CoA -> 1-isotetradecanoyl-sn-glycerol 3-phosphate (12-methyl-tridecanoyl, iso-C14) + Coenzyme A  (cytosol)
   Genes: ACIN5021_RS10495

95. isotetradecanoyl-1-acylglycerol-3-phosphate O-acyltransferase, EC 2.3.1.51
   1-isotetradecanoyl-sn-glycerol 3-phosphate (12-methyl-tridecanoyl, iso-C14) + fa1coa,Iso-C14:0 CoA Isotetradecanoyl-CoA -> Coenzyme A + proton + 1,2-diisotetradecanoyl-sn-glycerol 3-phosphate (12-methyl-tridecanoyl, iso-C14)  (cytosol)
   Genes: ACIN5021_RS06605 or ACIN5021_RS16005

Subsystem: Glycerophospholipid metabolism